Calvin-Benson-Bassham cycle in an organism or community that the file does not name
Subsystem of AC (cumbof/muODE), a genome-scale metabolic model of an organism or community that the file does not name. It holds 13 reactions and 11 genes.

reaction | equation | compartment | EC | gene rule | PMID
rxn00549_c0: D-Fructose-1,6-bisphosphate 1-phosphohydrolase | H2O + D-fructose-1,6-bisphosphate -> Phosphate + D-fructose-6-phosphate | cytosol | 3.1.3.11 | CP102254_1_2551 | -
rxn00786_c0: D-fructose-1,6-bisphosphate D-glyceraldehyde-3-phosphate-lyase (glycerone-phosphate-forming) | D-fructose-1,6-bisphosphate <-> Glycerone-phosphate + Glyceraldehyde3-phosphate | cytosol | 4.1.2.13 | CP102254_1_110 or CP102254_1_2387 or CP102254_1_373 or CP102254_1_585 or CP102254_1_608 or CP102254_1_874 | -
rxn00747_c0: D-glyceraldehyde-3-phosphate aldose-ketose-isomerase | Glyceraldehyde3-phosphate <-> Glycerone-phosphate | cytosol | 5.3.1.1 | CP102254_1_1341 | -
rxn01334_c0: Sedoheptulose 1,7-bisphosphate D-glyceraldehyde-3-phosphate-lyase | Sedoheptulose 1,7-bisphosphate <-> Glycerone-phosphate + D-Erythrose4-phosphate | cytosol | 4.1.2.13 | CP102254_1_110 or CP102254_1_2387 or CP102254_1_373 or CP102254_1_585 or CP102254_1_608 or CP102254_1_874 | -
rxn01870_c0: D-Fructose 1-phosphate D-glyceraldehyde-3-phosphate-lyase | D-fructose-1-phosphate <-> Glycerone-phosphate + D-Glyceraldehyde | cytosol | 4.1.2.13 | CP102254_1_110 or CP102254_1_2387 or CP102254_1_373 or CP102254_1_585 or CP102254_1_608 or CP102254_1_874 | -
rxn15116_c0: beta-D-fructose-1,6-bisphosphate D-glyceraldehyde-3-phosphate-lyase (glycerone-phosphate-forming) | 1,6-di-O-phosphonato-beta-D-fructofuranose <-> Glycerone-phosphate + Glyceraldehyde3-phosphate | cytosol | 4.1.2.13 | CP102254_1_110 or CP102254_1_2387 or CP102254_1_373 or CP102254_1_585 or CP102254_1_608 or CP102254_1_874 | -
rxn00781_c0: D-Glyceraldehyde-3-phosphate:NAD+ oxidoreductase(phosphorylating) | Phosphate + NAD + Glyceraldehyde3-phosphate <-> H+ + NADH + 1,3-Bisphospho-D-glycerate | cytosol | 1.2.1.12 | CP102254_1_1339 | -
rxn00782_c0: D-Glyceraldehyde-3-phosphate:NADP+ oxidoreductase(phosphorylating) | H+ + NADPH + 1,3-Bisphospho-D-glycerate -> Phosphate + NADP + Glyceraldehyde3-phosphate | cytosol | 1.2.1.13 | CP102254_1_1339 | -
rxn01100_c0: ATP:3-phospho-D-glycerate 1-phosphotransferase | ATP + 3-Phosphoglycerate <-> ADP + 1,3-Bisphospho-D-glycerate | cytosol | 2.7.2.3 | CP102254_1_1340 | -
rxn01116_c0: D-Ribulose-5-phosphate 3-epimerase | D-Ribulose5-phosphate <-> D-Xylulose5-phosphate | cytosol | 5.1.3.1 | CP102254_1_2941 | -
rxn15494_c0: beta-D-Fructose 1,6-bisphosphate 1-phosphohydrolase | H2O + 1,6-di-O-phosphonato-beta-D-fructofuranose -> Phosphate + 6-O-phosphonato-beta-D-fructofuranose | cytosol | 3.1.3.11 | CP102254_1_2551 | -
rxn33589_c0: Fructose-bisphosphatase | H2O + 1,6-di-O-phosphonato-beta-D-fructofuranose -> Phosphate + D-fructose-6-phosphate | cytosol | 3.1.3.11 | CP102254_1_2551 | -
rxn33862_c0: Ribulose Phosphate 3 Epimerase | L-ribulose-5-phosphate <-> L-Xylulose 5-phosphate | cytosol | 5.1.3.1 | CP102254_1_2941 | -